One subsystem of AGORA2 Acinetobacter baumannii OIFC180, a genome-scale metabolic model of Acinetobacter baumannii OIFC180, version 2.01: 11 reactions and 18 genes.

- Muconolactone <=> 5-Oxo-4,5-dihydrofuran-2-acetate in the cytosol. 2-Oxo-2,5-dihydrofuran-5-acetate delta3-delat2-isomerase (EC 5.3.3.4), encoded by ACIN5180_RS13500.
- 5-Oxo-4,5-dihydrofuran-2-acetate + H2O => 3-Oxoadipate + H+ in the cytosol. 3-oxoadipate enol-lactone hydrolase (EC 3.1.1.24), encoded by ACIN5180_RS12680 or ACIN5180_RS12505.
- Protocatechuate + O2 => 3-Carboxy-cis,cis-muconate + 2 H+ in the cytosol. protocatechuate 3,4-dioxygenase (EC 1.13.11.3), encoded by ACIN5180_RS12525 or ACIN5180_RS12520.
- 2-Carboxy-2,5-dihydro-5-oxofuran-2-acetate <=> 3-Carboxy-cis,cis-muconate + H+ in the cytosol. 2-Carboxy-2,5-dihydro-5-oxofuran-2-acetate lyase (decyclizing) (EC 5.5.1.2), encoded by ACIN5180_RS12500.
- CoA + 3-Oxoadipyl-CoA => Acetyl-CoA + Succinyl-CoA in the cytosol. 3-oxoadipyl-CoA thiolase (EC 2.3.1.174), no gene assigned.
- benzoate + H+ + NADH + O2 => cis-1,2-dihydroxycyclohexa-3,5-diene-1-carboxylate + NAD+ in the cytosol. benzoate 1,2-dioxygenase (EC 1.14.12.10), encoded by (ACIN5180_RS14640 or ACIN5180_RS13020) or (ACIN5180_RS14635 or ACIN5180_RS13015 or ACIN5180_RS12630).
- cis-1,2-dihydroxycyclohexa-3,5-diene-1-carboxylate + NAD+ => Catechol + CO2 + H+ + NADH in the cytosol. 1,2-dihydrodihydroxybenzoate dehydrogenase (EC 1.3.1.25), encoded by ACIN5180_RS13030.
- Catechol + O2 => cis,cis-Muconate + H+ in the cytosol. catechol 1,2-dioxygenase (EC 1.13.11.1), encoded by ACIN5180_RS13495.
- cis,cis-Muconate + H+ <=> mucolactone in the cytosol. muconate cycloisomerase (EC 5.5.1.1), encoded by ACIN5180_RS22930 or ACIN5180_RS13505.
- benzoate + H+ + NADPH + O2 => cis-1,2-dihydroxycyclohexa-3,5-diene-1-carboxylate + NADP+ in the cytosol. Benzoate 1,2-dioxygenase, NADP (EC 1.14.12.10), encoded by (ACIN5180_RS13020 or ACIN5180_RS14640) or (ACIN5180_RS12630 or ACIN5180_RS14635 or ACIN5180_RS13015).
- 2-Carboxy-2,5-dihydro-5-oxofuran-2-acetate + H+ => 5-Oxo-4,5-dihydrofuran-2-acetate + CO2 in the cytosol. 4-carboxymuconolactone decarboxylase (EC 4.1.1.44), encoded by ACIN5180_RS12515 or ACIN5180_RS08735 or ACIN5180_RS05230.

Genes: ACIN5180_RS13500, ACIN5180_RS12525, ACIN5180_RS12520, ACIN5180_RS14640, ACIN5180_RS13020, ACIN5180_RS14635, ACIN5180_RS13015, ACIN5180_RS12630, ACIN5180_RS13030, ACIN5180_RS13495, ACIN5180_RS12515, ACIN5180_RS08735, ACIN5180_RS05230, ACIN5180_RS22930, ACIN5180_RS13505, ACIN5180_RS12680, ACIN5180_RS12505, ACIN5180_RS12500

Subsystem: Benzoate degradation